A KEGG organism pathway
Organism: Helicobacter pylori oki128 (Prokaryotes > Bacteria > Campylobacterota > Helicobacter)
Derived from the reference map by orthology, which does not show that the pathway is active here.

## Reactions
- D-Glucose 1-phosphate => UDP-glucose. UTP + D-Glucose 1-phosphate <=> Diphosphate + UDP-glucose (R00289, EC 2.7.7.9). Catalysed by UTP--glucose-1-phosphate uridylyltransferase: HPOKI128_03080.
- D-Ribulose 5-phosphate <=> D-Xylulose 5-phosphate (R01529, EC 5.1.3.1). Catalysed by ribulose-phosphate 3-epimerase: HPOKI128_06225.
- D-Ribulose 1-phosphate <=> Glycerone phosphate + Glycolaldehyde (R12696, EC 4.1.2.17). Catalysed by L-fuculose-phosphate aldolase: HPOKI128_00645.

The pathway described above: Pentose and glucuronate interconversions - Helicobacter pylori oki128
KEGG pathway hpyd00040
Class: Metabolism > Carbohydrate metabolism
